Butirosin and neomycin biosynthesis in Akkermansia muciniphila (strain ATCC BAA-835)
Subsystem of Path2Models BMID000000140891, a genome-scale metabolic model of Akkermansia muciniphila (strain ATCC BAA-835). It holds 2 reactions and 3 genes.
The model assigns no subsystems; reactions are grouped by the KEGG pathway of their KEGG reaction, so a group may be only a fragment of its pathway. Arrows are two-way because the pipeline did not curate directions.

1. ATP:D-glucose 6-phosphotransferase, EC 2.7.1.1, 2.7.1.2
   H(+) + beta-D-glucose 6-phosphate(2-) + ADP ⇌ ATP + D-glucopyranose  (intracellular)
   Genes: Amuc_0097 or Amuc_1094

2. FMNH2:NAD+ oxidoreductase, EC 1.5.1.-, 1.5.1.29, 1.5.1.39, 1.5.1.41, 1.5.1.42
   2 H(+) + NADH(2-) + flavin mononucleotide ⇌ FMNH2 + NAD(+)  (intracellular)
   Genes: MetaCyc_GHZ7_2006_MONOMER

Genes: Amuc_0097, Amuc_1094, MetaCyc_GHZ7_2006_MONOMER